One subsystem of CLasFL17_M13 (cristalzucsd/Liberibacter), a genome-scale metabolic model of an organism or community that the file does not name: 13 reactions and 21 genes.

1. Glutathione oxidoreductase, EC 1.8.1.7
   Nicotinamide adenine dinucleotide phosphate - reduced + H+ + Oxidized glutathione → Nicotinamide adenine dinucleotide phosphate + 2 Reduced glutathione  (unknownCompartment1)
   Genes: VBICanLib130745_0569 or VBICanLib130745_1002 or VBICanLib130745_1004

2. Glutathione synthetase, EC 6.3.2.3
   ATP + Glycine + Gamma-L-Glutamyl-L-cysteine → H+ + ADP + Phosphate + Reduced glutathione  (unknownCompartment1)
   Genes: VBICanLib130745_0549

3. UDP-N-acetylmuramoyl-L-alanyl-D-glutamate synthetase, EC 6.3.2.9
   ATP + D-Glutamate + UDP-N-acetylmuramoyl-L-alanine → H+ + ADP + Phosphate + UDP-N-acetylmuramoyl-L-alanyl-D-glutamate  (unknownCompartment1)
   Genes: VBICanLib130745_1047 or VBICanLib130745_1050 or VBICanLib130745_1052 or VBICanLib130745_1053

4. 4-aminobutyrate transaminase, EC 2.6.1.19
   2-Oxoglutarate + 4-Aminobutanoate ⇌ L-Glutamate + Succinic semialdehyde  (unknownCompartment1)
   Genes: VBICanLib130745_0345

5. Aspartate transaminase, EC 2.6.1.1
   2-Oxoglutarate + L-Aspartate ⇌ L-Glutamate + Oxaloacetate  (unknownCompartment1)
   Genes: VBICanLib130745_0646

6. Glutamine synthetase, EC 6.3.1.2
   ATP + L-Glutamate + Ammonium → H+ + ADP + Phosphate + L-Glutamine  (unknownCompartment1)
   Genes: (VBICanLib130745_1063 and VBICanLib130745_1064 and VBICanLib130745_0058) or VBICanLib130745_0653

7. Glutamine-fructose-6-phosphate transaminase, EC 2.6.1.16
   L-Glutamine + D-Fructose 6-phosphate → L-Glutamate + D-Glucosamine 6-phosphate  (unknownCompartment1)
   Genes: VBICanLib130745_0879

8. Glutamate dehydrogenase (NADP), EC 1.4.1.13, 1.4.1.3, 1.4.1.4
   Nicotinamide adenine dinucleotide phosphate + H2O + L-Glutamate ⇌ Nicotinamide adenine dinucleotide phosphate - reduced + H+ + 2-Oxoglutarate + Ammonium  (unknownCompartment1)

9. Glutamate synthase (NADPH), EC 1.4.1.13
   Nicotinamide adenine dinucleotide phosphate - reduced + H+ + 2-Oxoglutarate + L-Glutamine → Nicotinamide adenine dinucleotide phosphate + 2 L-Glutamate  (unknownCompartment1)
   Genes: VBICanLib130745_0178

10. Glutamyl-tRNA synthetase, EC 6.1.1, 6.1.1.17, 6.1.1.24
   ATP + L-Glutamate + TRNA (Glu) → AMP + Diphosphate + L-Glutamyl-tRNA(Glu)  (unknownCompartment1)
   Genes: VBICanLib130745_1068

11. Glutamyl-tRNA(Gln) amidotransferase, EC 6.3.5.7
   ATP + H2O + L-Glutamine + L-Glutamyl-tRNA(Gln) → H+ + ADP + Phosphate + L-Glutamate + L-Glutaminyl-tRNA(Gln)  (unknownCompartment1)
   Genes: VBICanLib130745_0920 and VBICanLib130745_0922 and VBICanLib130745_0921

12. Glutaminase, EC 1.4.1.13, 1.4.7.1, 3.5.1.2
   H2O + L-Glutamine → L-Glutamate + Ammonium  (unknownCompartment1)
   Genes: VBICanLib130745_1051

13. Succinate-semialdehyde dehydrogenase (NADP), EC 1.2.1.16, 1.2.1.79
   Nicotinamide adenine dinucleotide phosphate + H2O + Succinic semialdehyde ⇌ Nicotinamide adenine dinucleotide phosphate - reduced + 2 H+ + Succinate  (unknownCompartment1)

Genes: VBICanLib130745_0345, VBICanLib130745_0646, VBICanLib130745_0879, VBICanLib130745_1063, VBICanLib130745_1064, VBICanLib130745_0058, VBICanLib130745_0653, VBICanLib130745_0920, VBICanLib130745_0922, VBICanLib130745_0921, VBICanLib130745_1051, VBICanLib130745_0178, VBICanLib130745_1068, VBICanLib130745_0569, VBICanLib130745_1002, VBICanLib130745_1004, VBICanLib130745_0549, VBICanLib130745_1047, VBICanLib130745_1050, VBICanLib130745_1052, VBICanLib130745_1053

Subsystem: Glutamate Metabolism